A KEGG organism pathway
Organism: Mycolicibacterium litorale (Prokaryotes > Bacteria > Actinomycetota > Mycolicibacterium)
Projected from a reference pathway through KEGG orthologs, so not all of it need apply to this organism.
Only part of this genome's gene assignments is listed here.

Reaction sequence 1
Step 1: L-Glutamate => N-Acetyl-L-glutamate. Acetyl-CoA + L-Glutamate <=> CoA + N-Acetyl-L-glutamate (R00259, EC 2.3.1.1). Catalysed by amino-acid N-acetyltransferase: B1R94_17510; glutamate N-acetyltransferase / amino-acid N-acetyltransferase: B1R94_14730; N-acetylglutamate synthase: B1R94_03530.
Step 2: N-Acetyl-L-glutamate => N-Acetyl-L-glutamate 5-phosphate. ATP + N-Acetyl-L-glutamate <=> ADP + N-Acetyl-L-glutamate 5-phosphate (R02649, EC 2.7.2.8). Catalysed by acetylglutamate kinase: B1R94_14725.
Step 3: N-Acetyl-L-glutamate 5-phosphate => N-Acetyl-L-glutamate 5-semialdehyde. N-Acetyl-L-glutamate 5-semialdehyde + Orthophosphate + NADP+ <=> N-Acetyl-L-glutamate 5-phosphate + NADPH + H+ (R03443, EC 1.2.1.38). Catalysed by N-acetyl-gamma-glutamyl-phosphate reductase: B1R94_14735.
Step 4: N-Acetyl-L-glutamate 5-semialdehyde => N-Acetylornithine. N-Acetylornithine + 2-Oxoglutarate <=> N-Acetyl-L-glutamate 5-semialdehyde + L-Glutamate (R02283, EC 2.6.1.11). Catalysed by acetylornithine/N-succinyldiaminopimelate aminotransferase: B1R94_14720.
Step 5: N-Acetylornithine => L-Ornithine. N-Acetylornithine + L-Glutamate <=> L-Ornithine + N-Acetyl-L-glutamate (R02282, EC 2.3.1.35). Catalysed by glutamate N-acetyltransferase / amino-acid N-acetyltransferase: B1R94_14730.

Reaction sequence 2 (genes listed for only part of it)
Step 1: L-Aspartate => 4-Phospho-L-aspartate. Reaction R00480.
Step 2: 4-Phospho-L-aspartate => L-Aspartate 4-semialdehyde. Reaction R02291.
Step 3: L-Aspartate 4-semialdehyde => (2S,4S)-4-Hydroxy-2,3,4,5-tetrahydrodipicolinate. Reaction R10147.
Step 4: (2S,4S)-4-Hydroxy-2,3,4,5-tetrahydrodipicolinate => 2,3,4,5-Tetrahydrodipicolinate. 2,3,4,5-Tetrahydrodipicolinate + NAD+ + H2O <=> (2S,4S)-4-Hydroxy-2,3,4,5-tetrahydrodipicolinate + NADH + H+ (R04198, EC 1.17.1.8). Catalysed by 4-hydroxy-tetrahydrodipicolinate reductase: B1R94_14195. Alternatively: 2,3,4,5-Tetrahydrodipicolinate + NADP+ + H2O <=> (2S,4S)-4-Hydroxy-2,3,4,5-tetrahydrodipicolinate + NADPH + H+ (R04199, EC 1.17.1.8). Catalysed by 4-hydroxy-tetrahydrodipicolinate reductase: B1R94_14195.
Step 5: 2,3,4,5-Tetrahydrodipicolinate => N-Succinyl-2-L-amino-6-oxoheptanedioate. Succinyl-CoA + 2,3,4,5-Tetrahydrodipicolinate + H2O <=> CoA + N-Succinyl-2-L-amino-6-oxoheptanedioate (R04365, EC 2.3.1.117). Catalysed by 2,3,4,5-tetrahydropyridine-2,6-dicarboxylate N-succinyltransferase: B1R94_06910.
Step 6: N-Succinyl-2-L-amino-6-oxoheptanedioate => N-Succinyl-LL-2,6-diaminoheptanedioate. N-Succinyl-LL-2,6-diaminoheptanedioate + 2-Oxoglutarate <=> N-Succinyl-2-L-amino-6-oxoheptanedioate + L-Glutamate (R04475, EC 2.6.1.17). Catalysed by acetylornithine/N-succinyldiaminopimelate aminotransferase: B1R94_14720; N-succinyldiaminopimelate aminotransferase: B1R94_24080.
Step 7: N-Succinyl-LL-2,6-diaminoheptanedioate => LL-2,6-Diaminoheptanedioate. Reaction R02734.
Step 8: LL-2,6-Diaminoheptanedioate => meso-2,6-Diaminoheptanedioate. Reaction R02735.
Step 9: meso-2,6-Diaminoheptanedioate => L-Lysine. meso-2,6-Diaminoheptanedioate <=> L-Lysine + CO2 (R00451, EC 4.1.1.20). Catalysed by diaminopimelate decarboxylase: B1R94_16050, B1R94_17025, B1R94_22610.

Reaction sequence 3
Step 1: L-Glutamate => L-Glutamyl 5-phosphate. ATP + L-Glutamate <=> ADP + L-Glutamyl 5-phosphate (R00239, EC 2.7.2.11). Catalysed by glutamate 5-kinase: B1R94_09600.
Step 2: L-Glutamyl 5-phosphate => L-Glutamate 5-semialdehyde. L-Glutamate 5-semialdehyde + Orthophosphate + NADP+ <=> L-Glutamyl 5-phosphate + NADPH + H+ (R03313, EC 1.2.1.41). Catalysed by glutamate-5-semialdehyde dehydrogenase: B1R94_09695.
Step 3: L-Glutamate 5-semialdehyde => (S)-1-Pyrroline-5-carboxylate. L-Glutamate 5-semialdehyde <=> (S)-1-Pyrroline-5-carboxylate + H2O (R03314). Non-enzymatic.
Step 4: (S)-1-Pyrroline-5-carboxylate => L-Proline. L-Proline + NADP+ <=> (S)-1-Pyrroline-5-carboxylate + NADPH + H+ (R01251, EC 1.5.1.2). Catalysed by pyrroline-5-carboxylate reductase: B1R94_04005.

Reaction sequence 4
Step 1: Carbamoyl phosphate + L-Ornithine => L-Citrulline. Carbamoyl phosphate + L-Ornithine <=> Orthophosphate + L-Citrulline (R01398, EC 2.1.3.3). Catalysed by ornithine carbamoyltransferase: B1R94_14715.
Step 2: L-Citrulline + L-Aspartate => N-(L-Arginino)succinate. ATP + L-Citrulline + L-Aspartate <=> AMP + Diphosphate + N-(L-Arginino)succinate (R01954, EC 6.3.4.5). Catalysed by argininosuccinate synthase: B1R94_14705.
Step 3: N-(L-Arginino)succinate => L-Arginine + Fumarate. N-(L-Arginino)succinate <=> Fumarate + L-Arginine (R01086, EC 4.3.2.1). Catalysed by argininosuccinate lyase: B1R94_14700.

Further reactions
Pyruvate => (S)-2-Acetolactate. (S)-2-Acetolactate + CO2 <=> 2 Pyruvate (R00226, EC 2.2.1.6). Catalysed by acetolactate synthase I/II/III large subunit: B1R94_18765, B1R94_20715, B1R94_24770; acetolactate synthase I/III small subunit: B1R94_18760.
2-Oxobutanoate => (S)-2-Aceto-2-hydroxybutanoate. Pyruvate + 2-Oxobutanoate <=> (S)-2-Aceto-2-hydroxybutanoate + CO2 (R08648, EC 2.2.1.6). Catalysed by acetolactate synthase I/II/III large subunit: B1R94_18765, B1R94_20715, B1R94_24770; acetolactate synthase I/III small subunit: B1R94_18760.
O-Succinyl-L-homoserine => L-Cystathionine. O-Succinyl-L-homoserine + L-Cysteine <=> L-Cystathionine + Succinate (R03260, EC 2.5.1.48). Catalysed by cystathionine gamma-synthase: B1R94_06240.
Phosphoenolpyruvate + D-Erythrose 4-phosphate => 2-Dehydro-3-deoxy-D-arabino-heptonate 7-phosphate. Phosphoenolpyruvate + D-Erythrose 4-phosphate + H2O <=> 2-Dehydro-3-deoxy-D-arabino-heptonate 7-phosphate + Orthophosphate (R01826, EC 2.5.1.54). Catalysed by 3-deoxy-7-phosphoheptulonate synthase: B1R94_11145.
3-Phospho-D-glycerate <=> 2-Phospho-D-glycerate. 2-Phospho-D-glycerate <=> 3-Phospho-D-glycerate (R01518, EC 5.4.2.11). Catalysed by 2,3-bisphosphoglycerate-dependent phosphoglycerate mutase: B1R94_03910.
Phosphoenolpyruvate => Pyruvate. ATP + Pyruvate <=> ADP + Phosphoenolpyruvate (R00200, EC 2.7.1.40). Catalysed by pyruvate kinase: B1R94_11300, B1R94_15285.
Indoleglycerol phosphate => L-Tryptophan. L-Serine + Indoleglycerol phosphate <=> L-Tryptophan + D-Glyceraldehyde 3-phosphate + H2O (R02722, EC 4.2.1.20). Catalysed by tryptophan synthase alpha chain: B1R94_15325.
D-Fructose 6-phosphate + D-Glyceraldehyde 3-phosphate <=> D-Erythrose 4-phosphate + D-Xylulose 5-phosphate (R01067, EC 2.2.1.1). Catalysed by transketolase: B1R94_12700.
Sedoheptulose 7-phosphate + D-Glyceraldehyde 3-phosphate <=> D-Ribose 5-phosphate + D-Xylulose 5-phosphate (R01641, EC 2.2.1.1). Catalysed by transketolase: B1R94_12700.
O-Phospho-L-homoserine => L-Threonine. O-Phospho-L-homoserine + H2O <=> L-Threonine + Orthophosphate (R01466, EC 4.2.3.1). Catalysed by threonine synthase: B1R94_13475.
D-Fructose 1,6-bisphosphate <=> D-Glyceraldehyde 3-phosphate. D-Fructose 1,6-bisphosphate <=> Glycerone phosphate + D-Glyceraldehyde 3-phosphate (R01068, EC 4.1.2.13). Catalysed by fructose-bisphosphate aldolase, class I: B1R94_22030.
Prephenate => Phenylpyruvate. Prephenate <=> Phenylpyruvate + H2O + CO2 (R01373, EC 4.2.1.51). Catalysed by prephenate dehydratase: B1R94_27420.
Oxaloacetate + Acetyl-CoA => Citrate. Citrate + CoA <=> Acetyl-CoA + H2O + Oxaloacetate (R00351, EC 2.3.3.1). Catalysed by citrate synthase: B1R94_23875, B1R94_23900.
L-Arogenate => L-Phenylalanine. L-Arogenate <=> L-Phenylalanine + H2O + CO2 (R00691, EC 4.2.1.51). Catalysed by prephenate dehydratase: B1R94_27420.
O-Acetyl-L-serine + Hydrogen sulfide => L-Cysteine. O-Acetyl-L-serine + Hydrogen sulfide <=> L-Cysteine + Acetate (R00897, EC 2.5.1.47). Catalysed by cysteine synthase: B1R94_27085.
L-Histidinol phosphate => L-Histidinol. L-Histidinol phosphate + H2O <=> L-Histidinol + Orthophosphate (R03013, EC 3.1.3.15). Catalysed by histidinol-phosphatase (PHP family): B1R94_14225.
3-Methyl-2-oxobutanoic acid => alpha-Isopropylmalate. alpha-Isopropylmalate + CoA <=> Acetyl-CoA + 3-Methyl-2-oxobutanoic acid + H2O (R01213, EC 2.3.3.13). Catalysed by 2-isopropylmalate synthase: B1R94_26635.
L-Aspartate => L-Asparagine. ATP + L-Aspartate + L-Glutamine + H2O <=> AMP + Diphosphate + L-Asparagine + L-Glutamate (R00578, EC 6.3.5.4). Catalysed by asparagine synthase (glutamine-hydrolysing): B1R94_11015, B1R94_18050.
L-Glutamate => L-Glutamine. ATP + L-Glutamate + Ammonia <=> ADP + Orthophosphate + L-Glutamine (R00253, EC 6.3.1.2). Catalysed by glutamine synthetase: B1R94_01825, B1R94_09395, B1R94_10320, B1R94_10860, B1R94_10900, B1R94_13540, B1R94_18040, B1R94_19305, B1R94_26600.
L-Glutamine => L-Glutamate. 2 L-Glutamate + NADP+ <=> L-Glutamine + 2-Oxoglutarate + NADPH + H+ (R00114, EC 1.4.1.13). Catalysed by glutamate synthase (NADPH) large chain: B1R94_15295, B1R94_27560; glutamate synthase (NADPH) small chain: gltD (B1R94_15290).
Glycine <=> L-Serine. 5,10-Methylenetetrahydrofolate + Glycine + H2O <=> Tetrahydrofolate + L-Serine (R00945, EC 2.1.2.1). Catalysed by glycine hydroxymethyltransferase: B1R94_06315.
2-Oxoglutarate <=> L-Glutamate. L-Alanine + 2-Oxoglutarate <=> Pyruvate + L-Glutamate (R00258, EC 2.6.1.2). Catalysed by alanine-synthesizing transaminase: B1R94_02750, B1R94_20670.
(S)-1-Pyrroline-5-carboxylate => L-Proline. L-Proline + NAD+ <=> (S)-1-Pyrroline-5-carboxylate + NADH + H+ (R01248, EC 1.5.1.2). Catalysed by pyrroline-5-carboxylate reductase: B1R94_04005.
O-Phospho-L-serine => L-Cysteine. O-Phospho-L-serine + Hydrogen sulfide <=> L-Cysteine + Orthophosphate (R07274, EC 2.5.1.47). Catalysed by cysteine synthase: B1R94_27085.

Name of this pathway: Biosynthesis of amino acids - Mycolicibacterium litorale
KEGG pathway mll01230
Class: Pathway map

This map presents a modular architecture of the biosynthesis pathways of twenty amino acids, which may be viewed as consisting of the core part and its extensions. The core part is the KEGG module for conversion of three-carbon compounds from glyceraldehyde-3P to pyruvate, together with the pathways around serine and glycine. This KEGG module is the most conserved one in the KEGG MODULE database and is found in almost all the completely sequenced genomes. The extensions are the pathways containing the reaction modules RM001, RM033, RM032, and RM002 for biosynthesis of branched-chain amino acids (left) and basic amino acids (bottom), and the pathways for biosynthesis of histidine and aromatic amino acids (top right). It is interesting to note that the so-called essential amino acids that cannot be synthesized in human and other organisms generally appear in these extensions. Furthermore, the bottom extension of basic amino acids appears to be most divergent containing multiple pathways for lysine biosynthesis and multiple gene sets for arginine biosynthesis.

Modules complete in this genome
Valine/isoleucine biosynthesis, pyruvate => valine / 2-oxobutanoate => isoleucine (M00019)
Cysteine biosynthesis, serine => cysteine (M00021)
Shikimate pathway, phosphoenolpyruvate + erythrose-4P => chorismate (M00022)
Histidine biosynthesis, PRPP => histidine (M00026)
Ornithine biosynthesis, glutamate => ornithine (M00028)
Glycolysis, core module involving three-carbon compounds (M00002)
Pentose phosphate pathway, non-oxidative phase, fructose-6P => ribose-5P (M00007)
Proline biosynthesis, glutamate => proline (M00015)
Lysine biosynthesis, succinyl-DAP pathway, aspartate => lysine (M00016)
Isoleucine biosynthesis, threonine => 2-oxobutanoate => isoleucine (M00570)
Arginine biosynthesis, ornithine => arginine (M00844)
